3-phenylpropanoate and 3-(3-hydroxyphenyl)propanoate degradation to 2-hydroxypentadienoate in an organism or community that the file does not name
Subsystem of output_orthofinder_from_ec042 (PaulineGHG/aucomana), a genome-scale metabolic model of an organism or community that the file does not name. It holds 5 reactions and 7 genes.

- 3-phenylpropanoate + NADH + dioxygen + H+ -> 3-(5,6-dihydroxycyclohexa-1,3-dien-1-yl)propanoate + NAD+ in the cytosol. 3-phenylpropionate dioxygenase, encoded by (ECIAI1_2592) or (ECIAI1_2590) or (ECIAI1_2591).
- 3-(5,6-dihydroxycyclohexa-1,3-dien-1-yl)propanoate + NAD+ -> H+ + 3-(2,3-dihydroxyphenyl)propanoate + NADH in the cytosol. 2,3-dihydroxy-2,3-dihydro-phenylpropionate dehydrogenase, encoded by ECIAI1_2593.
- 3-(2,3-dihydroxyphenyl)propanoate + dioxygen -> (2Z,4E)-2-hydroxy-6-oxonona-2,4-diene-1,9-dioate + H+ in the cytosol. 2,3-dihydroxyphenylpropionate 1,2-dioxygenase (ec 1.13.11.-), encoded by ECIAI1_0349.
- (2Z,4E)-2-hydroxy-6-oxonona-2,4-diene-1,9-dioate + H2O -> (2Z)-2-hydroxypenta-2,4-dienoate + succinate + H+ in the cytosol. 2-hydroxy-6-ketonona-2,4-dienedioic acid hydrolase, encoded by ECIAI1_0350.
- H+ + 3-(3-hydroxyphenyl)propanoate + NADH + dioxygen -> 3-(2,3-dihydroxyphenyl)propanoate + H2O + NAD+ in the cytosol. 3-(3-hydroxy-phenyl)propionate hydroxylase, encoded by ECIAI1_0348.

Genes: ECIAI1_0349, ECIAI1_2592, ECIAI1_2590, ECIAI1_2591, ECIAI1_0350, ECIAI1_0348, ECIAI1_2593